A KEGG organism pathway
Organism: Leucobacter tenebrionis (Prokaryotes > Bacteria > Actinomycetota > Leucobacter) (part 2 of 2)
Genes are placed on KEGG's reference pathway by orthology. The organism may not use every step.

[Further reactions]
- L-Glutamate <=> 2-Oxoglutarate. L-Glutamate + NAD+ + H2O <=> 2-Oxoglutarate + Ammonia + NADH + H+ (R00243, EC 1.4.1.2, 1.4.1.3). Catalysed by glutamate dehydrogenase (NAD(P)+): KVY00_04270; glutamate dehydrogenase: KVY00_10625.
- 2-Oxoglutarate <=> Succinyl-CoA. 2-Oxoglutarate + CoA + NAD+ <=> Succinyl-CoA + CO2 + NADH + H+ (R08549, EC 1.2.1.105). Catalysed by dihydrolipoyl dehydrogenase: lpdA; multifunctional 2-oxoglutarate metabolism enzyme: KVY00_04445.
- 4-Aminobutanoate <=> Succinate semialdehyde. 4-Aminobutanoate + 2-Oxoglutarate <=> Succinate semialdehyde + L-Glutamate (R01648, EC 2.6.1.19). Catalysed by 4-aminobutyrate aminotransferase / (S)-3-amino-2-methylpropionate transaminase / 5-aminovalerate transaminase: gabT, KVY00_13715.
- L-Glutamate <=> L-Glutamyl-tRNA(Glu). tRNA(Glu) + L-Glutamate + ATP <=> L-Glutamyl-tRNA(Glu) + Diphosphate + AMP (R05578, EC 6.1.1.17). Catalysed by glutamyl-tRNA synthetase: gluQRS (KVY00_00200), gltX (KVY00_15080).
- L-Glutamyl-tRNA(Glu) <=> (S)-4-Amino-5-oxopentanoate. L-Glutamyl-tRNA(Glu) + NADPH + H+ <=> (S)-4-Amino-5-oxopentanoate + tRNA(Glu) + NADP+ (R04109, EC 1.2.1.70). Catalysed by glutamyl-tRNA reductase: KVY00_06235.
- (S)-4-Amino-5-oxopentanoate <=> 5-Aminolevulinate. 5-Aminolevulinate <=> (S)-4-Amino-5-oxopentanoate (R02272, EC 5.4.3.8). Catalysed by glutamate-1-semialdehyde 2,1-aminomutase: KVY00_06205, KVY00_14325, KVY00_14340.
- 5-Aminolevulinate <=> Porphobilinogen. 2 5-Aminolevulinate <=> Porphobilinogen + 2 H2O (R00036, EC 4.2.1.24). Catalysed by porphobilinogen synthase: hemB (KVY00_06210).
- Porphobilinogen <=> Hydroxymethylbilane. 4 Porphobilinogen + H2O <=> Hydroxymethylbilane + 4 Ammonia (R00084, EC 2.5.1.61). Catalysed by hydroxymethylbilane synthase: hemC (KVY00_06220).
- Hydroxymethylbilane <=> Uroporphyrinogen III. Hydroxymethylbilane <=> Uroporphyrinogen III + H2O (R03165, EC 4.2.1.75). Catalysed by uroporphyrinogen-III synthase: KVY00_10105; uroporphyrinogen III methyltransferase / synthase: KVY00_06215.
- Uroporphyrinogen III <=> Precorrin 2. 2 S-Adenosyl-L-methionine + Uroporphyrinogen III <=> 2 S-Adenosyl-L-homocysteine + Precorrin 2 (R03194, EC 2.1.1.107). Catalysed by uroporphyrinogen III methyltransferase / synthase: KVY00_06215.
- Isocitrate <=> Glyoxylate. Isocitrate <=> Succinate + Glyoxylate (R00479, EC 4.1.3.1). Catalysed by isocitrate/methylisocitrate lyase: KVY00_02360.
- 3-Phospho-D-glycerate <=> 3-Phosphonooxypyruvate. 3-Phospho-D-glycerate + NAD+ <=> 3-Phosphonooxypyruvate + NADH + H+ (R01513, EC 1.1.1.95). Catalysed by D-3-phosphoglycerate dehydrogenase / 2-oxoglutarate reductase: serA (KVY00_03915), KVY00_08995.
- D-Fructose 6-phosphate <=> D-Fructose 1,6-bisphosphate. Diphosphate + D-Fructose 6-phosphate <=> Orthophosphate + D-Fructose 1,6-bisphosphate (R00764, EC 2.7.1.90). Catalysed by ATP-dependent phosphofructokinase / diphosphate-dependent phosphofructokinase: KVY00_11295.
- D-Ribose 5-phosphate <=> 5-Phospho-alpha-D-ribose 1-diphosphate. ATP + D-Ribose 5-phosphate <=> AMP + 5-Phospho-alpha-D-ribose 1-diphosphate (R01049, EC 2.7.6.1). Catalysed by ribose-phosphate pyrophosphokinase: KVY00_13895.
- L-Serine <=> O-Acetyl-L-serine. L-Serine + Acetyl-CoA <=> O-Acetyl-L-serine + CoA (R00586, EC 2.3.1.30). Catalysed by serine O-acetyltransferase: cysE (KVY00_13635).
- Hydrogen sulfide + O-Acetyl-L-serine <=> Acetate + L-Cysteine. O-Acetyl-L-serine + Hydrogen sulfide <=> L-Cysteine + Acetate (R00897, EC 2.5.1.47). Catalysed by cysteine synthase: cysK (KVY00_13640).
- L-Serine <=> 5,10-Methylenetetrahydromethanopterin. L-Serine + 5,6,7,8-Tetrahydromethanopterin <=> 5,10-Methylenetetrahydromethanopterin + Glycine + H2O (R09099, EC 2.1.2.1). Catalysed by glycine hydroxymethyltransferase: KVY00_06965.
- 2-Phospho-D-glycerate <=> 3-Phospho-D-glycerate (R01518, EC 5.4.2.11). Catalysed by 2,3-bisphosphoglycerate-dependent phosphoglycerate mutase: KVY00_12445.
- alpha-D-Glucose 6-phosphate <=> beta-D-Fructose 6-phosphate (R02740, EC 5.3.1.9). Catalysed by glucose-6-phosphate isomerase: KVY00_00725.
- Phenol <=> Catechol. Phenol + Oxygen + NADPH + H+ <=> Catechol + NADP+ + H2O (R00815, EC 1.14.13.7). Catalysed by phenol 2-monooxygenase (NADPH): KVY00_14350.
- 3,4-Dihydroxybenzoate <=> 3-Carboxy-cis,cis-muconate. 3,4-Dihydroxybenzoate + Oxygen <=> 3-Carboxy-cis,cis-muconate (R01631, EC 1.13.11.3). Catalysed by protocatechuate 3,4-dioxygenase, alpha subunit: pcaG (KVY00_10480); protocatechuate 3,4-dioxygenase, beta subunit: pcaH (KVY00_10475).
- Formate <=> CO2. Formate + NAD+ <=> H+ + CO2 + NADH (R00519, EC 1.17.1.9). Catalysed by formate dehydrogenase major subunit: KVY00_05210; formate dehydrogenase iron-sulfur subunit: KVY00_05205.
- 4-Hydroxybenzoate <=> 3,4-Dihydroxybenzoate. 4-Hydroxybenzoate + Oxygen + NADPH + H+ <=> 3,4-Dihydroxybenzoate + NADP+ + H2O (R01298, EC 1.14.13.2). Catalysed by p-hydroxybenzoate 3-monooxygenase: KVY00_10570.
- 2,3-Dihydroxytoluene <=> 2-Hydroxy-6-keto-2,4-heptadienoate. 2,3-Dihydroxytoluene + Oxygen <=> 2-Hydroxy-6-keto-2,4-heptadienoate (R04089, EC 1.13.11.2). Catalysed by catechol 2,3-dioxygenase: KVY00_08190.
- 6-Oxo-1,4,5,6-tetrahydronicotinate <=> 2-Formylglutarate. 6-Oxo-1,4,5,6-tetrahydronicotinate + 2 H2O <=> 2-Formylglutarate + Ammonia (R07984, EC 3.5.2.18). Catalysed by enamidase: KVY00_08460.
- Formaldehyde <=> Formate. Formaldehyde + NAD+ + H2O <=> Formate + NADH + H+ (R00604, EC 1.2.1.46). Catalysed by glutathione-independent formaldehyde dehydrogenase: fdhA (KVY00_05240).
- S-(Hydroxymethyl)glutathione <=> S-Formylglutathione. S-(Hydroxymethyl)glutathione + NAD+ <=> S-Formylglutathione + NADH + H+ (R06983, EC 1.1.1.284). Catalysed by S-(hydroxymethyl)glutathione dehydrogenase / alcohol dehydrogenase: KVY00_11535, KVY00_12250.
- 3-Cresol <=> 2,3-Dihydroxytoluene. 3-Cresol + Oxygen + NADPH + H+ <=> 2,3-Dihydroxytoluene + NADP+ + H2O (R03566, EC 1.14.13.7). Catalysed by phenol 2-monooxygenase (NADPH): KVY00_14350.
- 3-Hydroxybenzaldehyde <=> 3-Hydroxybenzoate. 3-Hydroxybenzaldehyde + NAD+ + H2O <=> 3-Hydroxybenzoate + NADH + H+ (R07667, EC 1.2.1.28). Catalysed by benzaldehyde dehydrogenase (NAD): KVY00_10515.
- 4-Hydroxybenzaldehyde <=> 4-Hydroxybenzoate. 4-Hydroxybenzaldehyde + NAD+ + H2O <=> 4-Hydroxybenzoate + NADH + H+ (R01293, EC 1.2.1.28). Catalysed by benzaldehyde dehydrogenase (NAD): KVY00_10515.
- D-Gluconic acid <=> 6-Phospho-D-gluconate. ATP + D-Gluconic acid <=> ADP + 6-Phospho-D-gluconate (R01737, EC 2.7.1.12). Catalysed by gluconokinase: KVY00_11590.
- L-Aspartate 4-semialdehyde <=> (2S,4S)-4-Hydroxy-2,3,4,5-tetrahydrodipicolinate. L-Aspartate 4-semialdehyde + Pyruvate <=> (2S,4S)-4-Hydroxy-2,3,4,5-tetrahydrodipicolinate + H2O (R10147, EC 4.3.3.7). Catalysed by 4-hydroxy-tetrahydrodipicolinate synthase: KVY00_02395, dapA (KVY00_03865).
- 2-Oxohept-3-enedioate <=> 2,4-Dihydroxyhept-2-enedioate. 2-Oxohept-3-enedioate + H2O <=> 2,4-Dihydroxyhept-2-enedioate (R04132, EC 4.2.1.-). Catalysed by 2-oxo-hept-3-ene-1,7-dioate hydratase: KVY00_13950.
- 3-Oxopimeloyl-CoA <=> Glutaryl-CoA. 3-Oxopimeloyl-CoA + CoA <=> Glutaryl-CoA + Acetyl-CoA (R05586, EC 2.3.1.16). Catalysed by acetyl-CoA acyltransferase: KVY00_01085.
- Ammonia <=> L-Glutamine. ATP + L-Glutamate + Ammonia <=> ADP + Orthophosphate + L-Glutamine (R00253, EC 6.3.1.2). Catalysed by glutamine synthetase: glnA (KVY00_01195), glnA (KVY00_01240).
- Acrylic acid <=> Acrylamide. Acrylic acid + Ammonia <=> Acrylamide + H2O (R05551, EC 3.5.1.4). Catalysed by amidase: KVY00_07220, KVY00_07260, KVY00_08935, KVY00_13870.
- O-Succinyl-L-homoserine + Hydrogen sulfide <=> L-Homocysteine + Succinate (R01288, EC 2.5.1.48). Catalysed by cystathionine gamma-synthase: KVY00_00705.
- 3-Oxoadipate <=> 3-Oxoadipyl-CoA. Succinyl-CoA + 3-Oxoadipate <=> Succinate + 3-Oxoadipyl-CoA (R02990, EC 2.8.3.6). Catalysed by 3-oxoadipate CoA-transferase, alpha subunit: KVY00_10550; 3-oxoadipate CoA-transferase, beta subunit: KVY00_10555.
- D-Glucose 1-phosphate <=> UDP-glucose. UTP + D-Glucose 1-phosphate <=> Diphosphate + UDP-glucose (R00289, EC 2.7.7.9). Catalysed by UTP--glucose-1-phosphate uridylyltransferase: galU (KVY00_05430).
- UDP-glucose <=> UDP-glucuronate. UDP-glucose + H2O + 2 NAD+ <=> UDP-glucuronate + 2 NADH + 2 H+ (R00286, EC 1.1.1.22). Catalysed by UDPglucose 6-dehydrogenase: KVY00_12675.
- O-Phospho-L-serine <=> L-Serine. O-Phospho-L-serine + H2O <=> L-Serine + Orthophosphate (R00582, EC 3.1.3.3). Catalysed by phosphoserine phosphatase: serB (KVY00_00605).
- Ethanol <=> Acetaldehyde. Ethanol + NAD+ <=> Acetaldehyde + NADH + H+ (R00754, EC 1.1.1.1). Catalysed by S-(hydroxymethyl)glutathione dehydrogenase / alcohol dehydrogenase: KVY00_11535, KVY00_12250; alcohol dehydrogenase, propanol-preferring: KVY00_10405.
- D-Fructose 1-phosphate <=> Glycerone phosphate. D-Fructose 1-phosphate <=> Glycerone phosphate + D-Glyceraldehyde (R02568, EC 4.1.2.13). Catalysed by fructose-bisphosphate aldolase, class II: fbaA.
- beta-D-Glucose <=> D-Glucono-1,5-lactone. beta-D-Glucose + NAD+ <=> D-Glucono-1,5-lactone + NADH + H+ (R01520, EC 1.1.1.47). Catalysed by glucose 1-dehydrogenase: KVY00_12295.
- beta-D-Glucose <=> D-Glucono-1,5-lactone. beta-D-Glucose + NADP+ <=> D-Glucono-1,5-lactone + NADPH + H+ (R01521, EC 1.1.1.47). Catalysed by glucose 1-dehydrogenase: KVY00_12295.
- beta-D-Glucose <=> beta-D-Glucose 6-phosphate. Polyphosphate + beta-D-Glucose <=> Polyphosphate + beta-D-Glucose 6-phosphate (R02187, EC 2.7.1.63). Catalysed by polyphosphate glucokinase: KVY00_09900.
- alpha-D-Glucose <=> alpha-D-Glucose 6-phosphate. Polyphosphate + alpha-D-Glucose <=> Polyphosphate + alpha-D-Glucose 6-phosphate (R02189, EC 2.7.1.63). Catalysed by polyphosphate glucokinase: KVY00_09900.
- D-Glucose 1-phosphate <=> alpha-D-Glucose 6-phosphate (R00959, EC 5.4.2.2). Catalysed by phosphoglucomutase: pgm (KVY00_07190).
- myo-Inositol <=> 2,4,6/3,5-Pentahydroxycyclohexanone. myo-Inositol + NAD+ <=> 2,4,6/3,5-Pentahydroxycyclohexanone + NADH + H+ (R01183, EC 1.1.1.18). Catalysed by myo-inositol 2-dehydrogenase / D-chiro-inositol 1-dehydrogenase: KVY00_08945, iolG (KVY00_09070), KVY00_09090.
- 2,4,6/3,5-Pentahydroxycyclohexanone <=> 3D-3,5/4-Trihydroxycyclohexane-1,2-dione. 2,4,6/3,5-Pentahydroxycyclohexanone <=> 3D-3,5/4-Trihydroxycyclohexane-1,2-dione + H2O (R02782, EC 4.2.1.44). Catalysed by inosose dehydratase: KVY00_08960.
- 3D-3,5/4-Trihydroxycyclohexane-1,2-dione <=> 5-Deoxy-D-glucuronate. 3D-3,5/4-Trihydroxycyclohexane-1,2-dione + H2O <=> 5-Deoxy-D-glucuronate (R08603, EC 3.7.1.22). Catalysed by 3D-(3,5/4)-trihydroxycyclohexane-1,2-dione acylhydrolase (decyclizing): iolD (KVY00_09005).
- 5-Deoxy-D-glucuronate <=> 2-Deoxy-5-keto-D-gluconic acid (R08503, EC 5.3.1.30). Catalysed by 5-deoxy-glucuronate isomerase: iolB (KVY00_09095).
- 2-Deoxy-5-keto-D-gluconic acid <=> 2-Deoxy-5-keto-D-gluconic acid 6-phosphate. 2-Deoxy-5-keto-D-gluconic acid + ATP <=> 2-Deoxy-5-keto-D-gluconic acid 6-phosphate + ADP (R05661, EC 2.7.1.92). Catalysed by 5-dehydro-2-deoxygluconokinase: iolC (KVY00_09110).
- L-Homoserine <=> O-Phospho-L-homoserine. ATP + L-Homoserine <=> ADP + O-Phospho-L-homoserine (R01771, EC 2.7.1.39). Catalysed by homoserine kinase: thrB (KVY00_13605).
- O-Phospho-L-homoserine <=> L-Threonine. O-Phospho-L-homoserine + H2O <=> L-Threonine + Orthophosphate (R01466, EC 4.2.3.1). Catalysed by threonine synthase: KVY00_06640, thrC (KVY00_15000).
- L-Threonine <=> Glycine. L-Threonine <=> Glycine + Acetaldehyde (R00751, EC 4.1.2.48). Catalysed by threonine aldolase: KVY00_10155.
- L-Homoserine <=> L-Aspartate 4-semialdehyde. L-Homoserine + NAD+ <=> L-Aspartate 4-semialdehyde + NADH + H+ (R01773, EC 1.1.1.3). Catalysed by homoserine dehydrogenase: KVY00_13600.
- L-Homoserine <=> L-Aspartate 4-semialdehyde. L-Homoserine + NADP+ <=> L-Aspartate 4-semialdehyde + NADPH + H+ (R01775, EC 1.1.1.3). Catalysed by homoserine dehydrogenase: KVY00_13600.
- L-Homoserine <=> O-Succinyl-L-homoserine. Succinyl-CoA + L-Homoserine <=> CoA + O-Succinyl-L-homoserine (R01777, EC 2.3.1.46). Catalysed by homoserine O-acetyltransferase/O-succinyltransferase: KVY00_04400.
- 4-Hydroxyphenylacetate <=> 3,4-Dihydroxyphenylacetate. 4-Hydroxyphenylacetate + Oxygen + NADH + H+ <=> 3,4-Dihydroxyphenylacetate + NAD+ + H2O (R02698, EC 1.14.14.9). Catalysed by flavin reductase (NADH): KVY00_14100.
- N-Succinyl-LL-2,6-diaminoheptanedioate <=> LL-2,6-Diaminoheptanedioate. N-Succinyl-LL-2,6-diaminoheptanedioate + H2O <=> Succinate + LL-2,6-Diaminoheptanedioate (R02734, EC 3.5.1.18). Catalysed by succinyl-diaminopimelate desuccinylase: dapE (KVY00_03450), KVY00_06650.
- LL-2,6-Diaminoheptanedioate <=> meso-2,6-Diaminoheptanedioate (R02735, EC 5.1.1.7). Catalysed by diaminopimelate epimerase: dapF (KVY00_03780).
- meso-2,6-Diaminoheptanedioate <=> L-Lysine. meso-2,6-Diaminoheptanedioate <=> L-Lysine + CO2 (R00451, EC 4.1.1.20). Catalysed by diaminopimelate decarboxylase: lysA (KVY00_07315), lysA (KVY00_13595).
- 2-Carboxy-2,5-dihydro-5-oxofuran-2-acetate <=> 3-Carboxy-cis,cis-muconate (R03307, EC 5.5.1.2). Catalysed by 3-carboxy-cis,cis-muconate cycloisomerase: KVY00_10485.
- N-(6-Aminohexanoyl)-6-aminohexanoate <=> 6-Aminohexanoate. N-(6-Aminohexanoyl)-6-aminohexanoate + H2O <=> 2 6-Aminohexanoate (R00059, EC 3.5.1.46). Catalysed by 6-aminohexanoate-oligomer exohydrolase: nylB (KVY00_04045).
- 2-Carboxy-2,5-dihydro-5-oxofuran-2-acetate <=> 2-Oxo-2,3-dihydrofuran-5-acetate. 2-Carboxy-2,5-dihydro-5-oxofuran-2-acetate <=> 2-Oxo-2,3-dihydrofuran-5-acetate + CO2 (R03470, EC 4.1.1.44). Catalysed by 4-carboxymuconolactone decarboxylase: KVY00_08275, pcaC (KVY00_10495).
- D-Allose 6-phosphate <=> D-Allulose 6-phosphate (R09030, EC 5.3.1.6). Catalysed by ribose 5-phosphate isomerase B: KVY00_02490.
- 7-Methyl-3-oxo-6-octenoyl-CoA <=> 5-Methylhex-4-enoyl-CoA + Acetyl-CoA. 7-Methyl-3-oxo-6-octenoyl-CoA + CoA <=> 5-Methylhex-4-enoyl-CoA + Acetyl-CoA (R08091, EC 2.3.1.16). Catalysed by acetyl-CoA acyltransferase: KVY00_01085.
- (2E)-5-Methylhexa-2,4-dienoyl-CoA <=> 3-Hydroxy-5-methylhex-4-enoyl-CoA. (2E)-5-Methylhexa-2,4-dienoyl-CoA + H2O <=> 3-Hydroxy-5-methylhex-4-enoyl-CoA (R08093, EC 4.2.1.17). Catalysed by enoyl-CoA hydratase: KVY00_03525.
- 5-Methyl-3-oxo-4-hexenoyl-CoA <=> 3-Methylcrotonyl-CoA. 5-Methyl-3-oxo-4-hexenoyl-CoA + CoA <=> 3-Methylcrotonyl-CoA + Acetyl-CoA (R08095, EC 2.3.1.16). Catalysed by acetyl-CoA acyltransferase: KVY00_01085.
- 4-Hydroxyphenylglyoxylate <=> 4-Hydroxybenzaldehyde. 4-Hydroxyphenylglyoxylate <=> 4-Hydroxybenzaldehyde + CO2 (R02672, EC 4.1.1.7). Catalysed by benzoylformate decarboxylase: mdlC (KVY00_10510).
- O-Phospho-L-serine <=> 3-Phosphonooxypyruvate. O-Phospho-L-serine + 2-Oxoglutarate <=> 3-Phosphonooxypyruvate + L-Glutamate (R04173, EC 2.6.1.52). Catalysed by phosphoserine aminotransferase: serC (KVY00_05790).
- 2,3,4,5-Tetrahydrodipicolinate <=> (2S,4S)-4-Hydroxy-2,3,4,5-tetrahydrodipicolinate. 2,3,4,5-Tetrahydrodipicolinate + NAD+ + H2O <=> (2S,4S)-4-Hydroxy-2,3,4,5-tetrahydrodipicolinate + NADH + H+ (R04198, EC 1.17.1.8). Catalysed by 4-hydroxy-tetrahydrodipicolinate reductase: dapB (KVY00_03890).
- 2,3,4,5-Tetrahydrodipicolinate <=> (2S,4S)-4-Hydroxy-2,3,4,5-tetrahydrodipicolinate. 2,3,4,5-Tetrahydrodipicolinate + NADP+ + H2O <=> (2S,4S)-4-Hydroxy-2,3,4,5-tetrahydrodipicolinate + NADPH + H+ (R04199, EC 1.17.1.8). Catalysed by 4-hydroxy-tetrahydrodipicolinate reductase: dapB.
- 2,3,4,5-Tetrahydrodipicolinate <=> N-Succinyl-2-L-amino-6-oxoheptanedioate. Succinyl-CoA + 2,3,4,5-Tetrahydrodipicolinate + H2O <=> CoA + N-Succinyl-2-L-amino-6-oxoheptanedioate (R04365, EC 2.3.1.117). Catalysed by 2,3,4,5-tetrahydropyridine-2,6-dicarboxylate N-succinyltransferase: dapD (KVY00_03455).
- N-Succinyl-LL-2,6-diaminoheptanedioate <=> N-Succinyl-2-L-amino-6-oxoheptanedioate. N-Succinyl-LL-2,6-diaminoheptanedioate + 2-Oxoglutarate <=> N-Succinyl-2-L-amino-6-oxoheptanedioate + L-Glutamate (R04475, EC 2.6.1.17). Catalysed by N-succinyldiaminopimelate aminotransferase: KVY00_07130.
- 3-Sulfocatechol <=> 2-Hydroxymuconate. 3-Sulfocatechol + Oxygen + H2O <=> 2-Hydroxymuconate + Sulfite (R07795, EC 1.13.11.2). Catalysed by catechol 2,3-dioxygenase: KVY00_08190.
- Chloroacetaldehyde <=> Chloroacetic acid. Chloroacetaldehyde + NAD+ + H2O <=> Chloroacetic acid + NADH + H+ (R05286, EC 1.2.1.3). Catalysed by aldehyde dehydrogenase (NAD+): KVY00_11315.
- Chloroacetic acid <=> Glycolate. Chloroacetic acid + H2O <=> Glycolate + Hydrochloric acid (R05287, EC 3.8.1.2). Catalysed by 2-haloacid dehalogenase: KVY00_08785, KVY00_08795.
- trans-3-Chloro-2-propene-1-ol <=> trans-3-Chloroallyl aldehyde. trans-3-Chloro-2-propene-1-ol + NAD+ <=> trans-3-Chloroallyl aldehyde + NADH + H+ (R05233, EC 1.1.1.1). Catalysed by S-(hydroxymethyl)glutathione dehydrogenase / alcohol dehydrogenase: KVY00_11535, KVY00_12250; alcohol dehydrogenase, propanol-preferring: KVY00_10405.
- trans-3-Chloroallyl aldehyde <=> trans-3-Chloroacrylic acid. trans-3-Chloroallyl aldehyde + H2O <=> trans-3-Chloroacrylic acid + 2 H+ (R05237, EC 1.2.1.3). Catalysed by aldehyde dehydrogenase (NAD+): KVY00_11315.
- cis-3-Chloro-2-propene-1-ol <=> cis-3-Chloroallyl aldehyde. cis-3-Chloro-2-propene-1-ol + NAD+ <=> cis-3-Chloroallyl aldehyde + NADH + H+ (R05234, EC 1.1.1.1). Catalysed by S-(hydroxymethyl)glutathione dehydrogenase / alcohol dehydrogenase: KVY00_11535, KVY00_12250; alcohol dehydrogenase, propanol-preferring: KVY00_10405.
- cis-3-Chloroallyl aldehyde <=> cis-3-Chloroacrylic acid. cis-3-Chloroallyl aldehyde + H2O <=> cis-3-Chloroacrylic acid + 2 H+ (R05238, EC 1.2.1.3). Catalysed by aldehyde dehydrogenase (NAD+): KVY00_11315.
- 3-Vinylcatechol <=> 2-Hydroxy-6-oxoocta-2,4,7-trienoate. 3-Vinylcatechol + Oxygen <=> 2-Hydroxy-6-oxoocta-2,4,7-trienoate (R05404, EC 1.13.11.2). Catalysed by catechol 2,3-dioxygenase: KVY00_08190.
- Benzoylacetyl-CoA <=> Benzoyl-CoA. Benzoylacetyl-CoA + CoA <=> Benzoyl-CoA + Acetyl-CoA (R05506, EC 2.3.1.16). Catalysed by acetyl-CoA acyltransferase: KVY00_01085.
- 3-(3-Hydroxyphenyl)propanoic acid <=> 3-(2,3-Dihydroxyphenyl)propanoate. 3-(3-Hydroxyphenyl)propanoic acid + Oxygen + NADH + H+ <=> 3-(2,3-Dihydroxyphenyl)propanoate + H2O + NAD+ (R06786, EC 1.14.13.127). Catalysed by 3-(3-hydroxy-phenyl)propionate hydroxylase: KVY00_08185.
- Phenylpropanoate <=> cis-3-(Carboxy-ethyl)-3,5-cyclo-hexadiene-1,2-diol. Phenylpropanoate + Oxygen + NADH + H+ <=> cis-3-(Carboxy-ethyl)-3,5-cyclo-hexadiene-1,2-diol + NAD+ (R06782, EC 1.14.12.19). Catalysed by 3-phenylpropionate/trans-cinnamate dioxygenase ferredoxin reductase component: KVY00_00265, KVY00_08125; 3-phenylpropionate/trans-cinnamate dioxygenase ferredoxin component: KVY00_00685.
- 4-Chlorocatechol <=> 5-Chloro-2-hydroxymuconic semialdehyde. 4-Chlorocatechol + Oxygen <=> 5-Chloro-2-hydroxymuconic semialdehyde (R05406, EC 1.13.11.2). Catalysed by catechol 2,3-dioxygenase: KVY00_08190.
- Trimethylamine N-oxide <=> Trimethylamine. Trimethylamine + NADPH + H+ + Oxygen <=> Trimethylamine N-oxide + NADP+ + H2O (R05623, EC 1.14.13.148). Catalysed by trimethylamine monooxygenase: KVY00_13740.
- 1-Hydroxymethylnaphthalene <=> 1-Naphthaldehyde. 1-Hydroxymethylnaphthalene + NAD+ <=> 1-Naphthaldehyde + NADH + H+ (R06917, EC 1.1.1.1). Catalysed by S-(hydroxymethyl)glutathione dehydrogenase / alcohol dehydrogenase: KVY00_11535, KVY00_12250; alcohol dehydrogenase, propanol-preferring: KVY00_10405.
- (2-Naphthyl)methanol <=> 2-Naphthaldehyde. (2-Naphthyl)methanol + NAD+ <=> 2-Naphthaldehyde + NADH + H+ (R06927, EC 1.1.1.1). Catalysed by S-(hydroxymethyl)glutathione dehydrogenase / alcohol dehydrogenase: KVY00_11535, KVY00_12250; alcohol dehydrogenase, propanol-preferring: KVY00_10405.
- 2-Phenylacetamide <=> Phenylacetic acid. 2-Phenylacetamide + H2O <=> Phenylacetic acid + Ammonia (R02540, EC 3.5.1.4). Catalysed by amidase: KVY00_07220, KVY00_07260, KVY00_08935, KVY00_13870.
- alpha-Oxo-benzeneacetic acid <=> Benzaldehyde. alpha-Oxo-benzeneacetic acid <=> Benzaldehyde + CO2 (R01764, EC 4.1.1.7). Catalysed by benzoylformate decarboxylase: mdlC.
- Benzamide <=> Benzoate. Benzamide + H2O <=> Benzoate + Ammonia (R05590, EC 3.5.1.4). Catalysed by amidase: KVY00_07220, KVY00_07260, KVY00_08935, KVY00_13870.
- L-Fucose <=> L-Fucono-1,5-lactone. L-Fucose + NAD+ <=> L-Fucono-1,5-lactone + NADH + H+ (R08926, EC 1.1.1.122). Catalysed by D-threo-aldose 1-dehydrogenase: KVY00_09805.
- 1D-chiro-Inositol <=> 1-Keto-D-chiro-inositol. 1D-chiro-Inositol + NAD+ <=> 1-Keto-D-chiro-inositol + NADH + H+ (R09951, EC 1.1.1.369). Catalysed by myo-inositol 2-dehydrogenase / D-chiro-inositol 1-dehydrogenase: KVY00_08945, iolG, KVY00_09090.
- Methanesulfonic acid <=> Sulfite. Methanesulfonic acid + Reduced FMN + Oxygen <=> FMN + Sulfite + H2O + Formaldehyde (R10206, EC 1.14.14.34, 1.14.14.5). Catalysed by FMN reductase: KVY00_10890.
- [N-(6-Aminohexanoyl)]n <=> N-(6-Aminohexanoyl)-6-aminohexanoate (R10979, EC 3.5.1.46). Catalysed by 6-aminohexanoate-oligomer exohydrolase: nylB.
- 2-Aminoethylphosphonate <=> Phosphonoacetaldehyde. 2-Aminoethylphosphonate + Oxygen + H2O <=> Phosphonoacetaldehyde + Ammonia + Hydrogen peroxide (R13389, EC 1.5.3.27). Catalysed by 2-(methylaminoethyl)phosphonate oxidase: KVY00_11040.
- 3,24-Dioxocholest-4-en-26-oyl-CoA <=> 3-Oxochol-4-en-24-oyl-CoA. 3,24-Dioxocholest-4-en-26-oyl-CoA + CoA <=> 3-Oxochol-4-en-24-oyl-CoA + Propanoyl-CoA (R13467, EC 2.3.1.16). Catalysed by acetyl-CoA acyltransferase: KVY00_01085.
- 3,22-Dioxochol-4-en-24-oyl-CoA <=> 3-Oxopregnene-20-carboxyl-CoA. 3,22-Dioxochol-4-en-24-oyl-CoA + CoA <=> 3-Oxopregnene-20-carboxyl-CoA + Acetyl-CoA (R13471, EC 2.3.1.16). Catalysed by acetyl-CoA acyltransferase: KVY00_01085.
- 3-[(3aS,4S,5R,7aS)-5-Hydroxy-7a-methyl-1-oxooctahydro-1H-inden-4-yl]-3-oxopropanoyl-CoA <=> (3aS,4S,5R,7aS)-5-Hydroxy-7a-methyl-1-oxooctahydro-1H-indene-4-carboxyl-CoA + Acetyl-CoA. 3-[(3aS,4S,5R,7aS)-5-Hydroxy-7a-methyl-1-oxooctahydro-1H-inden-4-yl]-3-oxopropanoyl-CoA + CoA <=> (3aS,4S,5R,7aS)-5-Hydroxy-7a-methyl-1-oxooctahydro-1H-indene-4-carboxyl-CoA + Acetyl-CoA (R13479, EC 2.3.1.16). Catalysed by acetyl-CoA acyltransferase: KVY00_01085.
- 9-Carboxy-6-methyl-3,7-dioxononanoyl-CoA <=> 7-Carboxy-4-methyl-5-oxoheptanoyl-CoA. 9-Carboxy-6-methyl-3,7-dioxononanoyl-CoA + CoA <=> 7-Carboxy-4-methyl-5-oxoheptanoyl-CoA + Acetyl-CoA (R13483, EC 2.3.1.16). Catalysed by acetyl-CoA acyltransferase: KVY00_01085.

[Other genes on the map]
- KVY00_08120: 2Fe-2S iron-sulfur cluster binding domain-containing protein [K04755]

Name of this pathway: Microbial metabolism in diverse environments - Leucobacter tenebrionis
KEGG pathway ltn01120

[Modules complete in this genome]
- Pentose phosphate pathway (Pentose phosphate cycle) (M00004)
- Pentose phosphate pathway, oxidative phase, glucose-6P => ribulose-5P (M00006)
- Pentose phosphate pathway, non-oxidative phase, fructose-6P => ribose-5P (M00007)
- Phosphate acetyltransferase-acetate kinase pathway, acetyl-CoA => acetate (M00579)
- Methylcitrate cycle (M00982)
